Terpenoid backbone biosynthesis in Corynebacterium argentoratense DSM 44202
Subsystem of 1348662.3 (emmamglass/PATHGENN), a genome-scale metabolic model of Corynebacterium argentoratense DSM 44202. It holds 13 reactions and 11 genes.
The model file names no subsystems; reactions are grouped by the subsystem or pathway that their identifiers have in BiGG, VMH, KEGG or MetaCyc, so a group may be only a fragment of its pathway.
Identifiers like caz:CARG_02925 are KEGG genes, often of other species, which seem to stand in for this genome's matching genes.

- 4--cytidine5-diphospho-2-C-methyl-D-erythritol + ATP <-> 2-phospho-4--cytidine5-diphospho-2-C-methyl-D-erythritol + ADP + H+ in the cytosol. Cdp-Me Kinase (EC 2.7.1.148), encoded by caz:CARG_02925.
- 2-C-methyl-D-erythritol2-4-cyclodiphosphate + CMP -> 2-phospho-4--cytidine5-diphospho-2-C-methyl-D-erythritol in the cytosol. 2-C-methyl-D-erythritol 2,4-cyclodiphosphate synthase (EC 4.6.1.12), encoded by caz:CARG_08615.
- 2-C-methyl-D-erythritol4-phosphate + NADP <-> NADPH + H+ + 1-deoxy-D-xylulose5-phosphate in the cytosol. 1-Deoxy-D-xylulose-5-phosphate isomeroreductase (EC 1.1.1.267), encoded by caz:CARG_05990.
- 2 H+ + 2-C-methyl-D-erythritol2-4-cyclodiphosphate + 2 Reducedferredoxin <-> H2O + 1-Hydroxy-2-methyl-2-butenyl 4-diphosphate + 2 Oxidizedferredoxin in the cytosol. (E)-4-hydroxy-3-methylbut-2-en-1-yl-diphosphate:oxidized ferredoxin (EC 1.17.7.1), encoded by caz:CARG_05980.
- 1-Hydroxy-2-methyl-2-butenyl 4-diphosphate + NADH + H+ -> H2O + NAD + DMAPP in the cytosol. (E)-4-hydroxy-3-methylbut-2-en-1-yl diphosphate reductase (EC 1.17.1.2), encoded by sth:STH1670 or caz:CARG_03515 or mtho:MOTHE_c13140.
- DMAPP + Isopentenyldiphosphate -> PPi + H+ + Geranyldiphosphate in the cytosol. (2E,6E)-farnesyl diphosphate synthetase (EC 2.5.1.1), encoded by caz:CARG_06725.
- Isopentenyldiphosphate + Geranyldiphosphate -> Farnesyldiphosphate + PPi + H+ in the cytosol. (2E,6E)-farnesyl diphosphate synthase (EC 2.5.1.10), encoded by caz:CARG_06725.
- Isopentenyldiphosphate + Farnesyldiphosphate -> Geranylgeranyl diphosphate + PPi + H+ in the cytosol. Trans,Trans-Farnesyl-Diphosphate:Isopentenyl-Diphosphate Farnesyltranstransferase (EC 2.5.1.29), encoded by caz:CARG_06725.
- 4 Isopentenyldiphosphate + Farnesyldiphosphate -> all-trans-Heptaprenyl diphosphate + 4 PPi + 4 H+ in the cytosol. Heppp Synthase (EC 2.5.1.30), encoded by caz:CARG_01105.
- Isopentenyldiphosphate + Geranyldiphosphate -> (2Z,6E)-Farnesyl diphosphate + PPi + H+ in the cytosol. Z-farnesyl diphosphate synthase (EC 2.5.1.68), encoded by caz:CARG_03420.
- Isopentenyldiphosphate <-> DMAPP in the cytosol. Isopentenyl-diphosphate delta3-delta2-isomerase (EC 5.3.3.2), no gene assigned.
- NADPH + H+ + 1-Hydroxy-2-methyl-2-butenyl 4-diphosphate -> H2O + NADP + Isopentenyldiphosphate in the cytosol. (E)-4-hydroxy-3-methylbut-2-en-1-yl diphosphate reductase (EC 1.17.1.2), encoded by sth:STH1670 or caz:CARG_03515 or mtho:MOTHE_c13140.
- trans,trans,cis-Geranylgeranyl diphosphate + 7 Isopentenyldiphosphate -> Bactoprenyl diphosphate + 7 PPi + 7 H+ in the cytosol. Di-Trans,Poly-Cis-Decaprenyl-Diphosphate:Isopentenyl-Diphosphate (EC 2.5.1.31), encoded by caz:CARG_07145.